One subsystem of Path2Models BMID000000142627, a genome-scale metabolic model of Psychromonas sp. CNPT3: 4 reactions and 1 gene.
The model assigns no subsystems; reactions are grouped by the KEGG pathway of their KEGG reaction, so a group may be only a fragment of its pathway. Arrows are two-way because the pipeline did not curate directions.

reaction | equation | compartment | EC | gene rule | PMID
1,3,4,6-tetrachloro-1,4-cyclohexadiene chlorohydrolase | H2O + (3R,6R)-1,3,4,6-tetrachlorocyclohexa-1,4-diene ⇌ H(+) + 2,4,5-trichlorocyclohexa-2,5-dien-1-ol + Cl(-) | intracellular | 3.8.1.5 | PCNPT3_05865 | -
R05370 | H2O + 2,4,5-trichlorocyclohexa-2,5-dien-1-ol ⇌ H(+) + Cl(-) + 2,5-dichloro-2,5-cyclohexadiene-1,4-diol | intracellular | 3.8.1.5 | PCNPT3_05865 | -
beta-hexachlorocyclohexane halidohydrolase | H2O + beta-hexachlorocyclohexane ⇌ H(+) + Cl(-) + beta-2,3,4,5,6-Pentachlorocyclohexanol | intracellular | 3.8.1.5 | PCNPT3_05865 | -
beta-2,3,4,5,6-Pentachlorocyclohexanol halidohydrolase | H2O + beta-2,3,4,5,6-Pentachlorocyclohexanol ⇌ H(+) + Cl(-) + beta-2,3,5,6-Tetrachloro-1,4-cyclohexanediol | intracellular | 3.8.1.5 | PCNPT3_05865 | -

Subsystem: Chlorocyclohexane and chlorobenzene degradation